Organism: Mus musculus
Category: Metabolite Pathway / Metabolic
Propagated by homology from PW026520

## Summary
A triglyceride (TG, triacylglycerol, TAG, or triacylglyceride) is an ester derived from glycerol and three fatty acids. Triglycerides are the main constituents of body fat in humans and other animals, as well as vegetable fat. They are also present in the blood to enable the bidirectional transference of adipose fat and blood glucose from the liver, and are a major component of human skin oils. (Wikipedia) De novo biosynthesis of triglycerides is also known as the phosphatidic acid pathway, and it is mainly associated with the liver and adipose tissue. All membrane-localized enzymes are coloured dark green in the image. First, dihydroxyacetone phosphate (or glycerone phosphate) from glycolysis is used by the cytosolic enzyme glycerol-3-phosphate dehydrogenase [NAD(+)] to synthesize sn-glycerol 3-phosphate. Second, the mitochondrial outer membrane enzyme glycerol-3-phosphate acyltransferase esterifies an acyl-group to the sn-1 position of sn-glycerol 3-phosphate to form 1-acyl-sn-glycerol 3-phosphate (lysophosphatidic acid or LPA). The next three steps are localized to the endoplasmic reticulum membrane. The enzyme 1-acyl-sn-glycerol-3-phosphate acyltransferase converts LPA into phosphatidic acid (1,2-diacyl-sn-glycerol 3-phosphate) by esterifying an acyl-group to the sn-2 position of the glycerol backbone. Next, magnesium-dependent phosphatidate phosphatase catalyzes the conversion of phosphatidic acid into diacylglycerol. Last, the enzyme diacylglycerol O-acyltransferase synthesizes triacylglycerol from diacylglycerol and a fatty acyl-CoA.

## Proteins
Glycerol-3-phosphate dehydrogenase [NAD(+)], cytoplasmic (Gpd1, P13707); Glycerol-3-phosphate dehydrogenase [NAD(+)], cytoplasmic (Gpd1, Q5DTS5); Glycerol-3-phosphate acyltransferase; 1-acyl-sn-glycerol-3-phosphate acyltransferase

## Genes in the diagram
Gpam, Agpat1, Lpin1, Dgat1

## Metabolites
Coenzyme A; DG(18:3(9Z,12Z,15Z)/20:0/0:0); Dihydroxyacetone phosphate; Eicosanoyl-CoA; Glycerol 3-phosphate; Hydrogen Ion; LysoPA(18:3(9Z,12Z,15Z)/0:0); NAD; NADH; PA(18:3(9Z,12Z,15Z)/20:0); Phosphate; TG(18:3(9Z,12Z,15Z)/20:0/18:3(9Z,12Z,15Z)); Water; α-Linolenoyl-CoA

## Reactions among these elements
1. Dihydroxyacetone phosphate + NADH => Glycerol 3-phosphate + NAD; catalyst: Glycerol-3-phosphate dehydrogenase [NAD(+)], cytoplasmic (Gpd1)
2. α-Linolenoyl-CoA + Glycerol 3-phosphate => Coenzyme A + LysoPA(18:3(9Z,12Z,15Z)/0:0); catalyst: Glycerol-3-phosphate acyltransferase (Gpam)
3. LysoPA(18:3(9Z,12Z,15Z)/0:0) + Eicosanoyl-CoA => Coenzyme A + PA(18:3(9Z,12Z,15Z)/20:0); catalyst: 1-Acyl-sn-glycerol-3-phosphate acyltransferase (Agpat2)
4. PA(18:3(9Z,12Z,15Z)/20:0) + Water => DG(18:3(9Z,12Z,15Z)/20:0/0:0) + Phosphate; catalyst: Phosphatidate phosphatase (Lpin1)
5. DG(18:3(9Z,12Z,15Z)/20:0/0:0) + α-Linolenoyl-CoA => TG(18:3(9Z,12Z,15Z)/20:0/18:3(9Z,12Z,15Z)) + Coenzyme A; catalyst: Diacylglycerol O-acyltransferase

## References
PMID 3027100, PMID 3755721, PMID 3015943, PMID 1721057, PMID 16682971, PMID 16141072, PMID 9299423, PMID 14656967, PMID 15367102, PMID 11792863, PMID 11138012, PMID 9789033

Pathway: De Novo Triacylglycerol Biosynthesis TG(18:3(9Z,12Z,15Z)/20:0/18:3(9Z,12Z,15Z)) (SMP0138698, PW140366)